One subsystem of Shewanella_baltica_S4_bc04_testmultiplegenomes (TheMEMOLab/SalmonMicrobialGenomeAtlas_SMGA), a genome-scale metabolic model of Shewanella baltica: 11 reactions and 12 genes.
The model file names no subsystems; reactions are grouped by the subsystem or pathway that their identifiers have in BiGG, VMH, KEGG or MetaCyc, so a group may be only a fragment of its pathway.

reaction | equation | compartment | EC | gene rule | PMID
N Succinyl LL 2 6 diaminoheptanedioate amidohydrolase | H2O + N-Succinyl-LL-2,6-diaminoheptanedioate <-> Succinate + LL-2,6-Diaminoheptanedioate | cytosol | 3.5.1.18 | Shewanella_baltica_S4_bc04__testmultiplegenomes.RAST.CDS.2732 | -
LL 2 6 Diaminoheptanedioate 2 epimerase | LL-2,6-Diaminoheptanedioate <-> 26dap_M | cytosol | 5.1.1.7 | Shewanella_baltica_S4_bc04__testmultiplegenomes.RAST.CDS.569 | -
meso 2 6 diaminoheptanedioate carboxy lyase L lysine forming | H+ + 26dap_M -> CO2 + L-Lysine | cytosol | 4.1.1.20 | Shewanella_baltica_S4_bc04__testmultiplegenomes.RAST.CDS.568 | -
UDP N acetylmuramoyl L alanyl D glutamate L meso 2 6 diaminoheptanedioate gamma ligase ADP forming | ATP + 26dap_M + UDP-N-acetylmuramoyl-L-alanyl-D-glutamate -> H+ + ADP + Phosphate + UDP-N-acetylmuramoyl-L-alanyl-D-gamma-glutamyl-meso-2,6-diaminopimelate | cytosol | 6.3.2.13 | Shewanella_baltica_S4_bc04__testmultiplegenomes.RAST.CDS.5333 or Shewanella_baltica_S4_bc04__testmultiplegenomes.RAST.CDS.5334 or Shewanella_baltica_S4_bc04__testmultiplegenomes.RAST.CDS.5332 | -
UDP N acetylmuramoyl L alanyl D glutamyl meso 2 6 diaminoheptanedioate D alanyl D alanine ligaseADP forming | ATP + D-Alanyl-D-alanine + UDP-N-acetylmuramoyl-L-alanyl-D-gamma-glutamyl-meso-2,6-diaminopimelate -> H+ + ADP + Phosphate + UDP-N-acetylmuramoyl-L-alanyl-D-glutamyl-meso-2,6-diaminopimeloyl-D-alanyl-D-alanine | cytosol | 6.3.2.10, 6.3.2.15 | Shewanella_baltica_S4_bc04__testmultiplegenomes.RAST.CDS.5331 | -
R04336 | l2a6o -> H2O + H+ + 2,3,4,5-Tetrahydrodipicolinate | cytosol | 3.5.99.- | unknown gene | -
2 3 4 5 Tetrahydrodipicolinate NADP plus oxidoreductase | NADP+ + 2,3,4,5-Tetrahydrodipicolinate <-> H+ + NADPH + 2,3-Dihydrodipicolinate | cytosol | 1.3.1.26 | Shewanella_baltica_S4_bc04__testmultiplegenomes.RAST.CDS.1356 | -
2 3 4 5 tetrahydrodipicolinate NAD plus 4 oxidoreductase | H2O + NAD+ + 2,3,4,5-Tetrahydrodipicolinate <-> H+ + NADH + 2,3-Dihydrodipicolinate | cytosol | 1.17.1.8 | Shewanella_baltica_S4_bc04__testmultiplegenomes.RAST.CDS.1356 | -
2 3 4 5 tetrahydrodipicolinate NADP plus 4 oxidoreductase | H2O + NADP+ + 2,3,4,5-Tetrahydrodipicolinate <-> H+ + NADPH + 2,3-Dihydrodipicolinate | cytosol | - | Shewanella_baltica_S4_bc04__testmultiplegenomes.RAST.CDS.1356 | -
L aspartate 4 semialdehyde hydro lyase adding pyruvate and cyclizing 2S 4S 4 hydroxy 2 3 4 5 tetrahydrodipicolinate forming | Pyruvate + L-Aspartate 4-semialdehyde <-> H2O + H+ + 2,3-Dihydrodipicolinate | cytosol | 4.3.3.7 | Shewanella_baltica_S4_bc04__testmultiplegenomes.RAST.CDS.2410 or Shewanella_baltica_S4_bc04__testmultiplegenomes.RAST.CDS.2409 | -
Succinyl CoA 2 3 4 5 tetrahydropyridine 2 6 dicarboxylate N succinyltransferase | H2O + Succinyl-CoA + 2,3,4,5-Tetrahydrodipicolinate -> CoA + N-Succinyl-2-L-amino-6-oxoheptanedioate | cytosol | 2.3.1.117 | Shewanella_baltica_S4_bc04__testmultiplegenomes.RAST.CDS.3965 or Shewanella_baltica_S4_bc04__testmultiplegenomes.RAST.CDS.3966 | -

Subsystem: Lysine biosynthesis